bin_023 (David-Lee86/min-com-choc): adenosylcobalamin biosynthesis from adenosylcobinamide-GDP I
Organism: an organism or community that the file does not name
3 reactions and 4 genes.

reaction | equation | compartment | EC | gene rule | PMID
DMBPPRIBOSYLTRANS-RXN: Nicotinate-nucleotide:dimethylbenzimidazole | β-nicotinate D-ribonucleotide + 5,6-dimethylbenzimidazole -> α-ribazole 5'-phosphate + nicotinate + H+ | cytosol | - | - | -
COBALAMIN5PSYN-RXN: CobS | adenosylcobinamide-GDP + α-ribazole 5'-phosphate -> adenosylcobalamin 5'-phosphate + GMP + H+ | cytosol | - | (bin_023_contig75_32145_32450_-) or (bin_023_contig75_32529_32687_-) | -
RXN-8770: CobC | adenosylcobalamin 5'-phosphate + H2O -> adenosylcobalamin + phosphate | cytosol | - | (bin_023_contig75_31897_32226_-) or (bin_023_contig75_31613_31843_-) | -